blankName (saracardoso/Metabolic_Models): Transport reactions (part 6 of 20)
Organism: Homo sapiens
4034 reactions and 586 genes.

- glutamine [cytosol] + Na+ [extracellular] + serine [extracellular] → glutamine [extracellular] + Na+ [cytosol] + serine [cytosol]. MAR05634, encoded by SLC7A6 or SLC1A5. PMID 14770309, 14770310.
- glutamine [extracellular] + Na+ [extracellular] + serine [cytosol] → glutamine [cytosol] + Na+ [cytosol] + serine [extracellular]. MAR05619, encoded by SLC7A6 or SLC1A5. PMID 14770309, 14770310.
- glutamine [cytosol] + methionine [extracellular] + Na+ [extracellular] → glutamine [extracellular] + methionine [cytosol] + Na+ [cytosol]. MAR05649, encoded by SLC7A6 or SLC7A5. PMID 14770309, 14770310.
- glutamine [extracellular] + methionine [cytosol] + Na+ [extracellular] → glutamine [cytosol] + methionine [extracellular] + Na+ [cytosol]. MAR05620, encoded by SLC7A6 or SLC7A5. PMID 14770309, 14770310.
- glutamine [cytosol] + Na+ [extracellular] + tryptophan [extracellular] → glutamine [extracellular] + Na+ [cytosol] + tryptophan [cytosol]. MAR05664, encoded by SLC7A6 or SLC7A5. PMID 14770309, 14770310.
- glutamine [extracellular] + Na+ [extracellular] + tryptophan [cytosol] → glutamine [cytosol] + Na+ [cytosol] + tryptophan [extracellular]. MAR05621, encoded by SLC7A6 or SLC7A5. PMID 14770309, 14770310.
- glutamine [cytosol] + Na+ [extracellular] + phenylalanine [extracellular] → glutamine [extracellular] + Na+ [cytosol] + phenylalanine [cytosol]. MAR05679, encoded by SLC7A6. PMID 14770309, 14770310.
- glutamine [extracellular] + Na+ [extracellular] + phenylalanine [cytosol] → glutamine [cytosol] + Na+ [cytosol] + phenylalanine [extracellular]. MAR05622, encoded by SLC7A6 or SLC7A5. PMID 14770309, 14770310.
- glutamine [cytosol] + Na+ [extracellular] + tyrosine [extracellular] → glutamine [extracellular] + Na+ [cytosol] + tyrosine [cytosol]. MAR05694, encoded by SLC7A6. PMID 14770309, 14770310.
- glutamine [extracellular] + Na+ [extracellular] + tyrosine [cytosol] → glutamine [cytosol] + Na+ [cytosol] + tyrosine [extracellular]. MAR05623, encoded by SLC7A6 or SLC7A5. PMID 14770309, 14770310.
- cysteine [extracellular] + glutamine [cytosol] + Na+ [extracellular] → cysteine [cytosol] + glutamine [extracellular] + Na+ [cytosol]. MAR05709, encoded by SLC7A6 or SLC1A5 or SLC1A4. PMID 14770309, 14770310.
- cysteine [cytosol] + valine [extracellular] ⇌ cysteine [extracellular] + valine [cytosol]. MAR05553, encoded by SLC7A5. PMID 14770309, 14770310.
- cysteine [cytosol] + threonine [extracellular] ⇌ cysteine [extracellular] + threonine [cytosol]. MAR05554, encoded by SLC7A5. PMID 14770309, 14770310.
- cysteine [cytosol] + homoserine [extracellular] ⇌ cysteine [extracellular] + homoserine [cytosol]. MAR05555, encoded by SLC7A5. PMID 14770309, 14770310.
- cysteine [cytosol] + isoleucine [extracellular] ⇌ cysteine [extracellular] + isoleucine [cytosol]. MAR05556, encoded by SLC7A5. PMID 14770309, 14770310.
- cysteine [extracellular] + glycine [cytosol] + Na+ [extracellular] → cysteine [cytosol] + glycine [extracellular] + Na+ [cytosol]. MAR05707, encoded by SLC7A6. PMID 14770309, 14770310.
- cysteine [cytosol] + glycine [extracellular] + Na+ [extracellular] → cysteine [extracellular] + glycine [cytosol] + Na+ [cytosol]. MAR05594, encoded by SLC7A6 or SLC7A5. PMID 14770309, 14770310.
- cysteine [extracellular] + Na+ [extracellular] + serine [cytosol] → cysteine [cytosol] + Na+ [cytosol] + serine [extracellular]. MAR05710, encoded by SLC7A6 or SLC1A5 or SLC1A4. PMID 14770309, 14770310.
- cysteine [cytosol] + glutamine [extracellular] + Na+ [extracellular] → cysteine [extracellular] + glutamine [cytosol] + Na+ [cytosol]. MAR05624, encoded by SLC7A6 or SLC1A5. PMID 14770309, 14770310.
- cysteine [extracellular] + methionine [cytosol] + Na+ [extracellular] → cysteine [cytosol] + methionine [extracellular] + Na+ [cytosol]. MAR05711, encoded by SLC7A6. PMID 14770309, 14770310.
- cysteine [cytosol] + Na+ [extracellular] + serine [extracellular] → cysteine [extracellular] + Na+ [cytosol] + serine [cytosol]. MAR05639, encoded by SLC7A6 or SLC1A5 or SLC1A4. PMID 14770309, 14770310.
- cysteine [extracellular] + Na+ [extracellular] + tryptophan [cytosol] → cysteine [cytosol] + Na+ [cytosol] + tryptophan [extracellular]. MAR05712, encoded by SLC7A6. PMID 14770309, 14770310.
- cysteine [cytosol] + methionine [extracellular] + Na+ [extracellular] → cysteine [extracellular] + methionine [cytosol] + Na+ [cytosol]. MAR05654, encoded by SLC7A6 or SLC7A5. PMID 14770309, 14770310.
- cysteine [extracellular] + Na+ [extracellular] + phenylalanine [cytosol] → cysteine [cytosol] + Na+ [cytosol] + phenylalanine [extracellular]. MAR05713, encoded by SLC7A6. PMID 14770309, 14770310.
- cysteine [cytosol] + Na+ [extracellular] + tryptophan [extracellular] → cysteine [extracellular] + Na+ [cytosol] + tryptophan [cytosol]. MAR05669, encoded by SLC7A6 or SLC7A5. PMID 14770309, 14770310.
- cysteine [extracellular] + Na+ [extracellular] + tyrosine [cytosol] → cysteine [cytosol] + Na+ [cytosol] + tyrosine [extracellular]. MAR05714, encoded by SLC7A6. PMID 14770309, 14770310.
- cysteine [cytosol] + Na+ [extracellular] + phenylalanine [extracellular] → cysteine [extracellular] + Na+ [cytosol] + phenylalanine [cytosol]. MAR05684, encoded by SLC7A6. PMID 14770309, 14770310.
- cysteine [extracellular] + leucine [cytosol] + Na+ [extracellular] → cysteine [cytosol] + leucine [extracellular] + Na+ [cytosol]. MAR05715, encoded by SLC7A6. PMID 14770309, 14770310.
- cysteine [cytosol] + Na+ [extracellular] + tyrosine [extracellular] → cysteine [extracellular] + Na+ [cytosol] + tyrosine [cytosol]. MAR05699, encoded by SLC7A6. PMID 14770309, 14770310.
- cysteine [extracellular] + Na+ [extracellular] + proline [cytosol] → cysteine [cytosol] + Na+ [cytosol] + proline [extracellular]. MAR05716, encoded by SLC7A6. PMID 14770309, 14770310.
- cysteine [cytosol] + leucine [extracellular] + Na+ [extracellular] → cysteine [extracellular] + leucine [cytosol] + Na+ [cytosol]. MAR05730, encoded by SLC7A6. PMID 14770309, 14770310.
- cysteine [extracellular] + Na+ [extracellular] + valine [cytosol] → cysteine [cytosol] + Na+ [cytosol] + valine [extracellular]. MAR05718, encoded by SLC7A6. PMID 14770309, 14770310.
- cysteine [cytosol] + Na+ [extracellular] + proline [extracellular] → cysteine [extracellular] + Na+ [cytosol] + proline [cytosol]. MAR05745, encoded by SLC7A6. PMID 14770309, 14770310.
- cysteine [extracellular] + Na+ [extracellular] + threonine [cytosol] → cysteine [cytosol] + Na+ [cytosol] + threonine [extracellular]. MAR05719, encoded by SLC7A6 or SLC1A5 or SLC1A4 or SLC7A11. PMID 14770309, 14770310. Closed in the default model.
- cysteine [cytosol] + Na+ [extracellular] + valine [extracellular] → cysteine [extracellular] + Na+ [cytosol] + valine [cytosol]. MAR05775, encoded by SLC7A6. PMID 14770309, 14770310.
- cysteine [extracellular] + homoserine [cytosol] + Na+ [extracellular] → cysteine [cytosol] + homoserine [extracellular] + Na+ [cytosol]. MAR05720, encoded by SLC7A6. PMID 14770309, 14770310.
- cysteine [cytosol] + Na+ [extracellular] + threonine [extracellular] → cysteine [extracellular] + Na+ [cytosol] + threonine [cytosol]. MAR05790, encoded by SLC7A6 or SLC1A5 or SLC1A4. PMID 14770309, 14770310.
- cysteine [extracellular] + isoleucine [cytosol] + Na+ [extracellular] → cysteine [cytosol] + isoleucine [extracellular] + Na+ [cytosol]. MAR05721, encoded by SLC7A6. PMID 14770309, 14770310.
- cysteine [cytosol] + homoserine [extracellular] + Na+ [extracellular] → cysteine [extracellular] + homoserine [cytosol] + Na+ [cytosol]. MAR05805, encoded by SLC7A6. PMID 14770309, 14770310.
- cysteine [extracellular] + lysine [cytosol] + Na+ [extracellular] → cysteine [cytosol] + lysine [extracellular] + Na+ [cytosol]. MAR05867, encoded by SLC7A6. PMID 14770309, 14770310.
- cysteine [cytosol] + isoleucine [extracellular] + Na+ [extracellular] → cysteine [extracellular] + isoleucine [cytosol] + Na+ [cytosol]. MAR05820, encoded by SLC7A6. PMID 14770309, 14770310.
- cysteine [extracellular] + Na+ [extracellular] + ornithine [cytosol] → cysteine [cytosol] + Na+ [cytosol] + ornithine [extracellular]. MAR05869, encoded by SLC7A6. PMID 14770309, 14770310.
- cysteine [cytosol] + lysine [extracellular] → cysteine [extracellular] + lysine [cytosol]. MAR05915, encoded by SLC7A9 and SLC7A6 and SLC3A1. PMID 14770309, 14770310.
- cysteine [extracellular] + histidine [cytosol] + Na+ [extracellular] → cysteine [cytosol] + histidine [extracellular] + Na+ [cytosol]. MAR05870, encoded by SLC7A6. PMID 14770309, 14770310.
- cysteine [cytosol] + ornithine [extracellular] → cysteine [extracellular] + ornithine [cytosol]. MAR05947, encoded by SLC7A9 and SLC7A6 and SLC3A1. PMID 14770309, 14770310.
- cysteine [extracellular] + Na+ [extracellular] → cysteine [cytosol] + Na+ [cytosol]. MAR06377, encoded by SLC6A15 or SLC1A5 or SLC1A4 or SLC38A4 or SLC6A19 or SLC6A14. PMID 12845534, 10823827, 11452978, 15632147. Closed in the default model.
- cysteine [cytosol] + histidine [extracellular] → cysteine [extracellular] + histidine [cytosol]. MAR05963, encoded by SLC7A9 and SLC7A6 and SLC3A1. PMID 14770309, 14770310.
- chloride [extracellular] + cysteine [extracellular] + 2 Na+ [extracellular] → chloride [cytosol] + cysteine [cytosol] + 2 Na+ [cytosol]. MAR09599, encoded by SLC6A9 or SLC6A14. Closed in the default model.
- cysteine [cytosol] → cysteine [mitochondria]. MAR05121, no gene assigned. PMID 911815, 12930836, 16288981.
- cysteine [extracellular] + H+ [cytosol] + Na+ [extracellular] ⇌ cysteine [cytosol] + H+ [extracellular] + Na+ [cytosol]. Transport of L-Cysteine with Symport of Sodium And Antiport of Proton by Snat5 Transporter, encoded by SLC38A5. PMID 12845534, 4652039, 18195088.
- chloride [extracellular] + cysteine [extracellular] + Na+ [extracellular] → chloride [cytosol] + cysteine [cytosol] + Na+ [cytosol]. Cysteine Transport by B0At3, encoded by CLTRN and SLC6A18. Closed in the default model.
- histidine [cytosol] → histidine [extracellular]. MAR05070, encoded by (SLC7A8 and SLC3A2) or SLC7A2 or SLC7A5 or SLC36A1 or SLC7A1 or SLC43A1 or SLC7A7 or SLC7A3 or SLC43A2. PMID 14770310, 11004451, 15465786, 16082501, 17466261, 7718542, 10049700, 10072483, 10391915, 10574970, 11311135, 11389679, 11557028, 11564694, 11742812, 11827462, 12117417, 12824232, 14574404, 7690540, 9751058, 9759917, 12883891, 16288981, 1904693, 4424190, 6432599, 9868191. Closed in the default model.
- histidine [extracellular] + Na+ [extracellular] → histidine [cytosol] + Na+ [cytosol]. MAR05333, encoded by SLC38A2 or SLC38A4 or SLC6A14. PMID 10823827, 12845534. Closed in the default model.
- histidine [cytosol] + lysine [extracellular] ⇌ histidine [extracellular] + lysine [cytosol]. MAR05580, encoded by SLC7A6 or SLC7A5. PMID 14770309, 14770310.
- H+ [cytosol] + histidine [extracellular] + 2 Na+ [extracellular] → H+ [extracellular] + histidine [cytosol] + 2 Na+ [cytosol]. MAR05335, encoded by SLC38A3. Closed in the default model.
- histidine [cytosol] + ornithine [extracellular] ⇌ histidine [extracellular] + ornithine [cytosol]. MAR05585, encoded by SLC7A6 or SLC7A5. PMID 14770309, 14770310.
- glycine [cytosol] + histidine [extracellular] → glycine [extracellular] + histidine [cytosol]. MAR05955, encoded by SLC7A9 and SLC7A6 and SLC3A1. PMID 14770309, 14770310.
- glycine [extracellular] + Na+ [extracellular] + serine [cytosol] → glycine [cytosol] + Na+ [cytosol] + serine [extracellular]. MAR05589, encoded by SLC7A6 or SLC7A5. PMID 14770309, 14770310.
- glycine [cytosol] + Na+ [extracellular] + serine [extracellular] → glycine [extracellular] + Na+ [cytosol] + serine [cytosol]. MAR05632, encoded by SLC7A6 or SLC7A5. PMID 14770309, 14770310.
- glycine [extracellular] + methionine [cytosol] + Na+ [extracellular] → glycine [cytosol] + methionine [extracellular] + Na+ [cytosol]. MAR05590, encoded by SLC7A6 or SLC7A5. PMID 14770309, 14770310.
- glycine [cytosol] + methionine [extracellular] + Na+ [extracellular] → glycine [extracellular] + methionine [cytosol] + Na+ [cytosol]. MAR05647, encoded by SLC7A6 or SLC7A5. PMID 14770309, 14770310.
- glycine [extracellular] + Na+ [extracellular] + tryptophan [cytosol] → glycine [cytosol] + Na+ [cytosol] + tryptophan [extracellular]. MAR05591, encoded by SLC7A6 or SLC7A5. PMID 14770309, 14770310.
- glycine [cytosol] + Na+ [extracellular] + tryptophan [extracellular] → glycine [extracellular] + Na+ [cytosol] + tryptophan [cytosol]. MAR05662, encoded by SLC7A6 or SLC7A5. PMID 14770309, 14770310.
- glycine [extracellular] + Na+ [extracellular] + phenylalanine [cytosol] → glycine [cytosol] + Na+ [cytosol] + phenylalanine [extracellular]. MAR05592, encoded by SLC7A6 or SLC7A5. PMID 14770309, 14770310.
- glycine [cytosol] + Na+ [extracellular] + phenylalanine [extracellular] → glycine [extracellular] + Na+ [cytosol] + phenylalanine [cytosol]. MAR05677, encoded by SLC7A6. PMID 14770309, 14770310.
- glycine [extracellular] + Na+ [extracellular] + tyrosine [cytosol] → glycine [cytosol] + Na+ [cytosol] + tyrosine [extracellular]. MAR05593, encoded by SLC7A6 or SLC7A5. PMID 14770309, 14770310.
- glycine [cytosol] + Na+ [extracellular] + tyrosine [extracellular] → glycine [extracellular] + Na+ [cytosol] + tyrosine [cytosol]. MAR05692, encoded by SLC7A6. PMID 14770309, 14770310.
- glycine [extracellular] + leucine [cytosol] + Na+ [extracellular] → glycine [cytosol] + leucine [extracellular] + Na+ [cytosol]. MAR05595, encoded by SLC7A6 or SLC7A5. PMID 14770309, 14770310.
- glycine [cytosol] + leucine [extracellular] + Na+ [extracellular] → glycine [extracellular] + leucine [cytosol] + Na+ [cytosol]. MAR05722, encoded by SLC7A6. PMID 14770309, 14770310.
- glycine [extracellular] + Na+ [extracellular] + proline [cytosol] → glycine [cytosol] + Na+ [cytosol] + proline [extracellular]. MAR05596, encoded by SLC7A6 or SLC7A5. PMID 14770309, 14770310.
- glycine [cytosol] + Na+ [extracellular] + proline [extracellular] → glycine [extracellular] + Na+ [cytosol] + proline [cytosol]. MAR05737, encoded by SLC7A6. PMID 14770309, 14770310.
- glycine [extracellular] + Na+ [extracellular] + valine [cytosol] → glycine [cytosol] + Na+ [cytosol] + valine [extracellular]. MAR05598, encoded by SLC7A6 or SLC7A5. PMID 14770309, 14770310.
- glycine [cytosol] + Na+ [extracellular] + valine [extracellular] → glycine [extracellular] + Na+ [cytosol] + valine [cytosol]. MAR05767, encoded by SLC7A6. PMID 14770309, 14770310.
- glycine [extracellular] + Na+ [extracellular] + threonine [cytosol] → glycine [cytosol] + Na+ [cytosol] + threonine [extracellular]. MAR05599, encoded by SLC7A6 or SLC7A5. PMID 14770309, 14770310.
- glycine [cytosol] + Na+ [extracellular] + threonine [extracellular] → glycine [extracellular] + Na+ [cytosol] + threonine [cytosol]. MAR05782, encoded by SLC7A6. PMID 14770309, 14770310.
- glycine [extracellular] + homoserine [cytosol] + Na+ [extracellular] → glycine [cytosol] + homoserine [extracellular] + Na+ [cytosol]. MAR05600, encoded by SLC7A6 or SLC7A5. PMID 14770309, 14770310.
- glycine [cytosol] + homoserine [extracellular] + Na+ [extracellular] → glycine [extracellular] + homoserine [cytosol] + Na+ [cytosol]. MAR05797, encoded by SLC7A6. PMID 14770309, 14770310.
- glycine [extracellular] + isoleucine [cytosol] + Na+ [extracellular] → glycine [cytosol] + isoleucine [extracellular] + Na+ [cytosol]. MAR05601, encoded by SLC7A6 or SLC7A5. PMID 14770309, 14770310.
- glycine [cytosol] + isoleucine [extracellular] + Na+ [extracellular] → glycine [extracellular] + isoleucine [cytosol] + Na+ [cytosol]. MAR05812, encoded by SLC7A6. PMID 14770309, 14770310.
- glycine [extracellular] + lysine [cytosol] + Na+ [extracellular] → glycine [cytosol] + lysine [extracellular] + Na+ [cytosol]. MAR05827, encoded by SLC7A6. PMID 14770309, 14770310.
- glycine [cytosol] + lysine [extracellular] → glycine [extracellular] + lysine [cytosol]. MAR05907, encoded by SLC7A9 and SLC7A6 and SLC3A1. PMID 14770309, 14770310.
- glycine [extracellular] + Na+ [extracellular] + ornithine [cytosol] → glycine [cytosol] + Na+ [cytosol] + ornithine [extracellular]. MAR05829, encoded by SLC7A6. PMID 14770309, 14770310.
- glycine [cytosol] + ornithine [extracellular] → glycine [extracellular] + ornithine [cytosol]. MAR05939, encoded by SLC7A9 and SLC7A6 and SLC3A1. PMID 14770309, 14770310.
- glycine [extracellular] + histidine [cytosol] + Na+ [extracellular] → glycine [cytosol] + histidine [extracellular] + Na+ [cytosol]. MAR05830, encoded by SLC7A6. PMID 14770309, 14770310.
- ATP [cytosol] + 3 glycine [cytosol] + H2O [cytosol] → ADP [cytosol] + 3 glycine [extracellular] + H+ [cytosol] + Pi [cytosol]. MAR07737, encoded by SLC32A1. Closed in the default model.
- glycine [extracellular] + H+ [extracellular] → glycine [cytosol] + H+ [cytosol]. MAR06371, encoded by SLC36A1 or SLC36A4 or SLC36A3 or SLC36A2. PMID 12748860. Closed in the default model.
- glycine [cytosol] ⇌ glycine [mitochondria]. MAR05124, encoded by SLC25A38. PMID 27476175.
- glycine [cytosol] ⇌ glycine [peroxisome]. MAR03848, no gene assigned.
- glycine [lysosome] + H+ [lysosome] ⇌ glycine [cytosol] + H+ [cytosol]. Transport of Glycine   via Proton Symport, Reversible, Lysosomal (EC 2.7.1.31), encoded by SLC36A1. PMID 11390972, 11959859.
- ATP [cytosol] + glycine [cytosol] + H2O [cytosol] → ADP [cytosol] + glycine [extracellular] + H+ [cytosol] + Pi [cytosol]. Secretion of Glycine  via Secretory Vesicle (ATP Driven), encoded by SLC32A1. PMID 12750892, 15383652. Closed in the default model.
- D-alanine [cytosol] + glycine [extracellular] → D-alanine [extracellular] + glycine [cytosol]. MAR07644, encoded by SLC7A10 and SLC3A2. Closed in the default model.
- D-alanine [cytosol] + glutamine [extracellular] ⇌ D-alanine [extracellular] + glutamine [cytosol]. MAR07643, encoded by SLC7A10 and SLC3A2.
- D-alanine [extracellular] + H+ [extracellular] → D-alanine [cytosol] + H+ [cytosol]. MAR07645, encoded by SLC36A1. Closed in the default model.
- D-alanine [cytosol] → D-alanine [peroxisome]. MAR07646, encoded by SLC36A1. Closed in the default model.
- D-alanine [extracellular] → D-alanine [cytosol]. MAR09190, encoded by SLC7A10 and SLC3A2. Closed in the default model.
- glutamine [cytosol] + leucine [extracellular] + Na+ [extracellular] → glutamine [extracellular] + leucine [cytosol] + Na+ [cytosol]. MAR05724, encoded by SLC7A6. PMID 14770309, 14770310.
- glutamine [extracellular] + leucine [cytosol] + Na+ [extracellular] → glutamine [cytosol] + leucine [extracellular] + Na+ [cytosol]. MAR05625, encoded by SLC7A6 or SLC7A5. PMID 14770309, 14770310.
- glutamine [cytosol] + Na+ [extracellular] + proline [extracellular] → glutamine [extracellular] + Na+ [cytosol] + proline [cytosol]. MAR05739, encoded by SLC7A6. PMID 14770309, 14770310.
- glutamine [extracellular] + Na+ [extracellular] + proline [cytosol] → glutamine [cytosol] + Na+ [cytosol] + proline [extracellular]. MAR05626, encoded by SLC7A6 or SLC7A5. PMID 14770309, 14770310.
- glutamine [cytosol] + Na+ [extracellular] + valine [extracellular] → glutamine [extracellular] + Na+ [cytosol] + valine [cytosol]. MAR05769, encoded by SLC7A6. PMID 14770309, 14770310.
- glutamine [extracellular] + Na+ [extracellular] + valine [cytosol] → glutamine [cytosol] + Na+ [cytosol] + valine [extracellular]. MAR05628, encoded by SLC7A6 or SLC7A5. PMID 14770309, 14770310.
- glutamine [cytosol] + Na+ [extracellular] + threonine [extracellular] → glutamine [extracellular] + Na+ [cytosol] + threonine [cytosol]. MAR05784, encoded by SLC7A6 or SLC1A5. PMID 14770309, 14770310.
- glutamine [extracellular] + Na+ [extracellular] + threonine [cytosol] → glutamine [cytosol] + Na+ [cytosol] + threonine [extracellular]. MAR05629, encoded by SLC7A6 or SLC1A5. PMID 14770309, 14770310.
- glutamine [cytosol] + homoserine [extracellular] + Na+ [extracellular] → glutamine [extracellular] + homoserine [cytosol] + Na+ [cytosol]. MAR05799, encoded by SLC7A6. PMID 14770309, 14770310.
- glutamine [extracellular] + homoserine [cytosol] + Na+ [extracellular] → glutamine [cytosol] + homoserine [extracellular] + Na+ [cytosol]. MAR05630, encoded by SLC7A6 or SLC7A5. PMID 14770309, 14770310.
- glutamine [cytosol] + isoleucine [extracellular] + Na+ [extracellular] → glutamine [extracellular] + isoleucine [cytosol] + Na+ [cytosol]. MAR05814, encoded by SLC7A6. PMID 14770309, 14770310.
- glutamine [extracellular] + isoleucine [cytosol] + Na+ [extracellular] → glutamine [cytosol] + isoleucine [extracellular] + Na+ [cytosol]. MAR05631, encoded by SLC7A6 or SLC7A5. PMID 14770309, 14770310.
- glutamine [cytosol] + lysine [extracellular] → glutamine [extracellular] + lysine [cytosol]. MAR05909, encoded by SLC7A9 and SLC7A6 and SLC3A1. PMID 14770309, 14770310.
- glutamine [extracellular] + lysine [cytosol] + Na+ [extracellular] → glutamine [cytosol] + lysine [extracellular] + Na+ [cytosol]. MAR05837, encoded by SLC7A6. PMID 14770309, 14770310.
- glutamine [cytosol] + ornithine [extracellular] → glutamine [extracellular] + ornithine [cytosol]. MAR05941, encoded by SLC7A9 and SLC7A6 and SLC3A1. PMID 14770309, 14770310.
- glutamine [extracellular] + Na+ [extracellular] + ornithine [cytosol] → glutamine [cytosol] + Na+ [cytosol] + ornithine [extracellular]. MAR05839, encoded by SLC7A6. PMID 14770309, 14770310.
- glutamine [cytosol] + histidine [extracellular] → glutamine [extracellular] + histidine [cytosol]. MAR05957, encoded by SLC7A9 and SLC7A6 and SLC3A1. PMID 14770309, 14770310.
- glutamine [extracellular] + histidine [cytosol] + Na+ [extracellular] → glutamine [cytosol] + histidine [extracellular] + Na+ [cytosol]. MAR05840, encoded by SLC7A6. PMID 14770309, 14770310.
- glutamine [cytosol] + H+ [inner mitochondria] → glutamine [mitochondria] + H+ [mitochondria]. MAR05101, no gene assigned. PMID 11004451, 2015813. Closed in the default model.
- glutamine [mitochondria] + H+ [inner mitochondria] → glutamine [cytosol] + H+ [mitochondria]. MAR05102, no gene assigned. Closed in the default model.
- glutamine [cytosol] → glutamine [mitochondria]. L-Glutamine Transport via Electroneutral Transporter, no gene assigned.
- histidine [extracellular] + serine [cytosol] → histidine [cytosol] + serine [extracellular]. MAR05958, encoded by SLC7A9 and SLC7A6 and SLC3A1. PMID 14770309, 14770310.
- histidine [cytosol] + Na+ [extracellular] + serine [extracellular] → histidine [extracellular] + Na+ [cytosol] + serine [cytosol]. MAR05845, encoded by SLC7A6. PMID 14770309, 14770310.
- histidine [extracellular] + methionine [cytosol] → histidine [cytosol] + methionine [extracellular]. MAR05959, encoded by SLC7A9 and SLC7A6 and SLC3A1. PMID 14770309, 14770310.
- histidine [cytosol] + methionine [extracellular] + Na+ [extracellular] → histidine [extracellular] + methionine [cytosol] + Na+ [cytosol]. MAR05850, encoded by SLC7A6. PMID 14770309, 14770310.
- histidine [extracellular] + tryptophan [cytosol] → histidine [cytosol] + tryptophan [extracellular]. MAR05960, encoded by SLC7A9 and SLC7A6 and SLC3A1. PMID 14770309, 14770310.
- histidine [cytosol] + Na+ [extracellular] + tryptophan [extracellular] → histidine [extracellular] + Na+ [cytosol] + tryptophan [cytosol]. MAR05855, encoded by SLC7A6. PMID 14770309, 14770310.
- histidine [extracellular] + phenylalanine [cytosol] → histidine [cytosol] + phenylalanine [extracellular]. MAR05961, encoded by SLC7A9 and SLC7A6 and SLC3A1. PMID 14770309, 14770310.
- histidine [cytosol] + Na+ [extracellular] + phenylalanine [extracellular] → histidine [extracellular] + Na+ [cytosol] + phenylalanine [cytosol]. MAR05860, encoded by SLC7A6. PMID 14770309, 14770310.
- histidine [extracellular] + tyrosine [cytosol] → histidine [cytosol] + tyrosine [extracellular]. MAR05962, encoded by SLC7A9 and SLC7A6 and SLC3A1. PMID 14770309, 14770310.
- histidine [cytosol] + Na+ [extracellular] + tyrosine [extracellular] → histidine [extracellular] + Na+ [cytosol] + tyrosine [cytosol]. MAR05865, encoded by SLC7A6. PMID 14770309, 14770310.
- histidine [extracellular] + leucine [cytosol] → histidine [cytosol] + leucine [extracellular]. MAR05964, encoded by SLC7A9 and SLC7A6 and SLC3A1. PMID 14770309, 14770310.
- histidine [cytosol] + leucine [extracellular] + Na+ [extracellular] → histidine [extracellular] + leucine [cytosol] + Na+ [cytosol]. MAR05875, encoded by SLC7A6. PMID 14770309, 14770310.
- histidine [extracellular] + proline [cytosol] → histidine [cytosol] + proline [extracellular]. MAR05965, encoded by SLC7A9 and SLC7A6 and SLC3A1. PMID 14770309, 14770310.
- histidine [cytosol] + Na+ [extracellular] + proline [extracellular] → histidine [extracellular] + Na+ [cytosol] + proline [cytosol]. MAR05880, encoded by SLC7A6. PMID 14770309, 14770310.
- histidine [extracellular] + valine [cytosol] → histidine [cytosol] + valine [extracellular]. MAR05967, encoded by SLC7A9 and SLC7A6 and SLC3A1. PMID 14770309, 14770310.
- histidine [cytosol] + Na+ [extracellular] + valine [extracellular] → histidine [extracellular] + Na+ [cytosol] + valine [cytosol]. MAR05890, encoded by SLC7A6. PMID 14770309, 14770310.
- histidine [extracellular] + threonine [cytosol] → histidine [cytosol] + threonine [extracellular]. MAR05968, encoded by SLC7A9 and SLC7A6 and SLC3A1. PMID 14770309, 14770310.
- histidine [cytosol] + Na+ [extracellular] + threonine [extracellular] → histidine [extracellular] + Na+ [cytosol] + threonine [cytosol]. MAR05895, encoded by SLC7A6. PMID 14770309, 14770310.
- histidine [extracellular] + homoserine [cytosol] → histidine [cytosol] + homoserine [extracellular]. MAR05969, encoded by SLC7A9 and SLC7A6 and SLC3A1. PMID 14770309, 14770310.
- histidine [cytosol] + homoserine [extracellular] + Na+ [extracellular] → histidine [extracellular] + homoserine [cytosol] + Na+ [cytosol]. MAR05900, encoded by SLC7A6. PMID 14770309, 14770310.
- histidine [extracellular] + isoleucine [cytosol] → histidine [cytosol] + isoleucine [extracellular]. MAR05970, encoded by SLC7A9 and SLC7A6 and SLC3A1. PMID 14770309, 14770310.
- histidine [cytosol] + isoleucine [extracellular] + Na+ [extracellular] → histidine [extracellular] + isoleucine [cytosol] + Na+ [cytosol]. MAR05905, encoded by SLC7A6. PMID 14770309, 14770310.
- H+ [cytosol] + histidine [extracellular] + Na+ [extracellular] → H+ [extracellular] + histidine [cytosol] + Na+ [cytosol]. MAR06384, encoded by SLC38A5 or SLC38A2 or SLC6A14. PMID 12845534. Closed in the default model.
- H+ [cytosol] + histidine [cytosol] + lysine [mitochondria] → H+ [mitochondria] + histidine [mitochondria] + lysine [cytosol]. MAR06303, encoded by SLC25A2. PMID 14598172. Closed in the default model.
- histidine [mitochondria] + lysine [cytosol] + H+ [inner mitochondria] → H+ [mitochondria] + histidine [cytosol] + lysine [mitochondria]. MAR06304, encoded by SLC25A2. PMID 14598172. Closed in the default model.
- H+ [cytosol] + histidine [cytosol] + ornithine [mitochondria] → H+ [mitochondria] + histidine [mitochondria] + ornithine [cytosol]. MAR06313, encoded by SLC25A15 or SLC25A2. PMID 14598172. Closed in the default model.
- histidine [mitochondria] + ornithine [cytosol] + H+ [inner mitochondria] → H+ [mitochondria] + histidine [cytosol] + ornithine [mitochondria]. MAR06314, encoded by SLC25A15 or SLC25A2. PMID 14598172. Closed in the default model.
- citrulline [mitochondria] + histidine [cytosol] + H+ [inner mitochondria] → citrulline [cytosol] + H+ [mitochondria] + histidine [mitochondria]. MAR06316, encoded by SLC25A2. PMID 14598172. Closed in the default model.
- citrulline [cytosol] + H+ [cytosol] + lysine [mitochondria] → citrulline [mitochondria] + H+ [mitochondria] + lysine [cytosol]. MAR06305, encoded by SLC25A2. PMID 14598172. Closed in the default model.
- citrulline [mitochondria] + lysine [cytosol] + H+ [inner mitochondria] → citrulline [cytosol] + H+ [mitochondria] + lysine [mitochondria]. MAR06306, encoded by SLC25A2. PMID 14598172. Closed in the default model.
- citrulline [cytosol] + histidine [mitochondria] + H+ [inner mitochondria] → citrulline [mitochondria] + H+ [mitochondria] + histidine [cytosol]. MAR06315, encoded by SLC25A2. PMID 14598172. Closed in the default model.
- citrulline [mitochondria] + ornithine [cytosol] + H+ [inner mitochondria] → citrulline [cytosol] + H+ [mitochondria] + ornithine [mitochondria]. MAR06317, encoded by SLC25A15 or SLC25A2. PMID 14598172. Closed in the default model.
- citrulline [cytosol] + H+ [cytosol] + ornithine [mitochondria] → citrulline [mitochondria] + H+ [mitochondria] + ornithine [cytosol]. MAR06318, encoded by SLC25A15 or SLC25A2. PMID 14598172. Closed in the default model.
- citrulline [mitochondria] + H+ [inner mitochondria] → citrulline [cytosol] + H+ [mitochondria]. MAR06327, encoded by SLC25A15 or SLC25A2. PMID 14598172, 8132483. Closed in the default model.
- citrulline [cytosol] + ornithine [extracellular] → citrulline [extracellular] + ornithine [cytosol]. Amino Acid-Polyamine-Organocation (Apc) Tcdb:2.A.3.8.15, encoded by SLC7A9. PMID 14770309, 14770310. Closed in the default model.
- lysine [cytosol] + ornithine [extracellular] ⇌ lysine [extracellular] + ornithine [cytosol]. MAR05579, encoded by SLC7A6 or SLC7A5. PMID 14770309, 14770310.
- lysine [extracellular] → lysine [cytosol]. MAR05071, encoded by SLC7A2 or SLC38A4 or SLC7A1 or SLC7A3. PMID 17466261, 7718542, 10049700, 10072483, 10391915, 10574970, 11004451, 11311135, 11389679, 11557028, 11564694, 11742812, 11827462, 12117417, 12824232, 14574404, 14770310, 7690540, 9751058, 9759917, 12883891, 16288981, 1904693, 4424190, 6432599, 9868191, 15465786, 16082501. Closed in the default model.
- lysine [cytosol] + Na+ [extracellular] + serine [extracellular] → lysine [extracellular] + Na+ [cytosol] + serine [cytosol]. MAR05842, encoded by SLC7A6 or SLC3A1 or SLC7A7. PMID 14770309, 14770310. Closed in the default model.
- lysine [extracellular] + serine [cytosol] → lysine [cytosol] + serine [extracellular]. MAR05910, encoded by SLC7A9 and SLC7A6 and SLC3A1. PMID 14770309, 14770310.
- lysine [cytosol] + methionine [extracellular] + Na+ [extracellular] → lysine [extracellular] + methionine [cytosol] + Na+ [cytosol]. MAR05847, encoded by SLC7A6. PMID 14770309, 14770310.
- lysine [extracellular] + methionine [cytosol] → lysine [cytosol] + methionine [extracellular]. MAR05911, encoded by SLC7A9 and SLC7A6 and SLC3A1. PMID 14770309, 14770310.
- lysine [cytosol] + Na+ [extracellular] + tryptophan [extracellular] → lysine [extracellular] + Na+ [cytosol] + tryptophan [cytosol]. MAR05852, encoded by SLC7A6. PMID 14770309, 14770310.
- lysine [extracellular] + tryptophan [cytosol] → lysine [cytosol] + tryptophan [extracellular]. MAR05912, encoded by SLC7A9 and SLC7A6 and SLC3A1. PMID 14770309, 14770310.
- lysine [cytosol] + Na+ [extracellular] + phenylalanine [extracellular] → lysine [extracellular] + Na+ [cytosol] + phenylalanine [cytosol]. MAR05857, encoded by SLC7A6. PMID 14770309, 14770310.
- lysine [extracellular] + phenylalanine [cytosol] → lysine [cytosol] + phenylalanine [extracellular]. MAR05913, encoded by SLC7A9 and SLC7A6 and SLC3A1. PMID 14770309, 14770310.
- lysine [cytosol] + Na+ [extracellular] + tyrosine [extracellular] → lysine [extracellular] + Na+ [cytosol] + tyrosine [cytosol]. MAR05862, encoded by SLC7A6. PMID 14770309, 14770310.
- lysine [extracellular] + tyrosine [cytosol] → lysine [cytosol] + tyrosine [extracellular]. MAR05914, encoded by SLC7A9 and SLC7A6 and SLC3A1. PMID 14770309, 14770310.
- leucine [extracellular] + lysine [cytosol] + Na+ [extracellular] → leucine [cytosol] + lysine [extracellular] + Na+ [cytosol]. MAR05872, encoded by SLC7A6. PMID 14770309, 14770310.
- leucine [cytosol] → leucine [extracellular]. MAR05085, encoded by (SLC7A8 and SLC3A2) or SLC7A2 or SLC7A5 or SLC36A1 or SLC7A1 or SLC43A1 or SLC7A7 or SLC7A3 or SLC43A2. PMID 12930836, 16288981, 911815, 10049700, 10574970, 11389679, 11557028, 11564694, 12824232, 14574404. Closed in the default model.
- leucine [extracellular] + Na+ [extracellular] → leucine [cytosol] + Na+ [cytosol]. MAR05315, encoded by SLC7A2 or SLC6A15 or SLC38A1 or SLC38A2 or SLC38A4 or SLC7A1 or SLC7A3 or SLC3A2 or SLC6A19 or SLC6A14. PMID 12930836, 17322374. Closed in the default model.
- leucine [cytosol] + serine [extracellular] ⇌ leucine [extracellular] + serine [cytosol]. MAR05505, encoded by SLC7A5. PMID 14770309, 14770310.
- leucine [cytosol] + methionine [extracellular] ⇌ leucine [extracellular] + methionine [cytosol]. MAR05516, encoded by SLC7A5 and SLC3A2. PMID 14770309, 14770310.
- leucine [cytosol] + tryptophan [extracellular] ⇌ leucine [extracellular] + tryptophan [cytosol]. MAR05526, encoded by SLC7A5. PMID 14770309, 14770310.
- leucine [cytosol] + tyrosine [extracellular] ⇌ leucine [extracellular] + tyrosine [cytosol]. MAR05543, encoded by SLC7A5. PMID 14770309, 14770310.
- leucine [cytosol] + proline [extracellular] ⇌ leucine [extracellular] + proline [cytosol]. MAR05557, encoded by SLC7A5. PMID 14770309, 14770310.
- leucine [cytosol] + valine [extracellular] ⇌ leucine [extracellular] + valine [cytosol]. MAR05559, encoded by SLC7A5. PMID 14770309, 14770310.
- leucine [cytosol] + threonine [extracellular] ⇌ leucine [extracellular] + threonine [cytosol]. MAR05560, encoded by SLC7A5. PMID 14770309, 14770310.
- homoserine [cytosol] + leucine [extracellular] ⇌ homoserine [extracellular] + leucine [cytosol]. MAR05561, encoded by SLC7A5. PMID 14770309, 14770310.
- homoserine [cytosol] ⇌ homoserine [extracellular]. MAR05441, encoded by SLC43A1. PMID 12930836, 16288981, 911815, 10049700, 10574970, 11389679, 11557028, 11564694, 12824232, 14574404.
- homoserine [cytosol] + serine [extracellular] ⇌ homoserine [extracellular] + serine [cytosol]. MAR05510, encoded by SLC7A5. PMID 14770309, 14770310.
- homoserine [cytosol] + methionine [extracellular] ⇌ homoserine [extracellular] + methionine [cytosol]. MAR05521, encoded by SLC7A5. PMID 14770309, 14770310.
- homoserine [cytosol] + tyrosine [extracellular] ⇌ homoserine [extracellular] + tyrosine [cytosol]. MAR05548, encoded by SLC7A5. PMID 14770309, 14770310.
- homoserine [cytosol] + proline [extracellular] ⇌ homoserine [extracellular] + proline [cytosol]. MAR05566, encoded by SLC7A5. PMID 14770309, 14770310.
- homoserine [cytosol] + valine [extracellular] ⇌ homoserine [extracellular] + valine [cytosol]. MAR05573, encoded by SLC7A5. PMID 14770309, 14770310.
- homoserine [cytosol] + threonine [extracellular] ⇌ homoserine [extracellular] + threonine [cytosol]. MAR05575, encoded by SLC7A5. PMID 14770309, 14770310.
- homoserine [cytosol] + isoleucine [extracellular] ⇌ homoserine [extracellular] + isoleucine [cytosol]. MAR05577, encoded by SLC7A5. PMID 14770309, 14770310.
- homoserine [extracellular] + Na+ [extracellular] + serine [cytosol] → homoserine [cytosol] + Na+ [cytosol] + serine [extracellular]. MAR05800, encoded by SLC7A6. PMID 14770309, 14770310.
- homoserine [cytosol] + tryptophan [extracellular] → homoserine [extracellular] + tryptophan [cytosol]. MAR05531, encoded by SLC7A5 or ABCA1. PMID 14770309, 14770310. Closed in the default model.
- homoserine [extracellular] + methionine [cytosol] + Na+ [extracellular] → homoserine [cytosol] + methionine [extracellular] + Na+ [cytosol]. MAR05801, encoded by SLC7A6. PMID 14770309, 14770310.
- homoserine [cytosol] + phenylalanine [extracellular] → homoserine [extracellular] + phenylalanine [cytosol]. MAR05540, encoded by SLC7A5 or ABCA1. PMID 14770309, 14770310. Closed in the default model.
- homoserine [extracellular] + Na+ [extracellular] + tryptophan [cytosol] → homoserine [cytosol] + Na+ [cytosol] + tryptophan [extracellular]. MAR05802, encoded by SLC7A6. PMID 14770309, 14770310.
- homoserine [cytosol] + Na+ [extracellular] + serine [extracellular] → homoserine [extracellular] + Na+ [cytosol] + serine [cytosol]. MAR05645, encoded by SLC7A6 or SLC7A5. PMID 14770309, 14770310.
- homoserine [extracellular] + Na+ [extracellular] + phenylalanine [cytosol] → homoserine [cytosol] + Na+ [cytosol] + phenylalanine [extracellular]. MAR05803, encoded by SLC7A6. PMID 14770309, 14770310.
- homoserine [cytosol] + methionine [extracellular] + Na+ [extracellular] → homoserine [extracellular] + methionine [cytosol] + Na+ [cytosol]. MAR05660, encoded by SLC7A6 or SLC7A5. PMID 14770309, 14770310.
- homoserine [extracellular] + Na+ [extracellular] + tyrosine [cytosol] → homoserine [cytosol] + Na+ [cytosol] + tyrosine [extracellular]. MAR05804, encoded by SLC7A6. PMID 14770309, 14770310.
- homoserine [cytosol] + Na+ [extracellular] + tryptophan [extracellular] → homoserine [extracellular] + Na+ [cytosol] + tryptophan [cytosol]. MAR05675, encoded by SLC7A6 or SLC7A5. PMID 14770309, 14770310.
- homoserine [extracellular] + leucine [cytosol] + Na+ [extracellular] → homoserine [cytosol] + leucine [extracellular] + Na+ [cytosol]. MAR05806, encoded by SLC7A6. PMID 14770309, 14770310.
- homoserine [cytosol] + Na+ [extracellular] + phenylalanine [extracellular] → homoserine [extracellular] + Na+ [cytosol] + phenylalanine [cytosol]. MAR05690, encoded by SLC7A6. PMID 14770309, 14770310.
- homoserine [extracellular] + Na+ [extracellular] + proline [cytosol] → homoserine [cytosol] + Na+ [cytosol] + proline [extracellular]. MAR05807, encoded by SLC7A6. PMID 14770309, 14770310.
- homoserine [cytosol] + Na+ [extracellular] + tyrosine [extracellular] → homoserine [extracellular] + Na+ [cytosol] + tyrosine [cytosol]. MAR05705, encoded by SLC7A6. PMID 14770309, 14770310.